Lysine degradation in Fluviicola taffensis DSM 16823
Subsystem of KBase model GCF_000194605.1, a genome-scale metabolic model of Fluviicola taffensis DSM 16823. It holds 3 reactions and 4 genes.
The model file names no subsystems; reactions are grouped by the subsystem or pathway that their identifiers have in BiGG, VMH, KEGG or MetaCyc, so a group may be only a fragment of its pathway.

1. 6-Amino-2-oxohexanoate cyclation (rxn02916_c0)
   2-Oxo-6-aminocaproate => H2O + H+ + delta1-Piperideine-2-carboxylate  (cytosol)

2. Butanoyl-CoA:(acceptor) 2,3-oxidoreductase (rxn00868_c0), EC 1.3.1.44, 1.3.8.1
   NADH + H+ + Crotonyl-CoA => NAD + Butyryl-CoA  (cytosol)
   Genes: FLUTA_RS11765 or (FLUTA_RS10750 and FLUTA_RS12785)

3. N6-(L-1,3-Dicarboxypropyl)-L-lysine:NAD+ oxidoreductase (rxn01662_c0), EC 1.5.1.9
   H2O + NAD + Saccharopine <=> NADH + L-Glutamate + H+ + 2-Aminoadipate 6-semialdehyde  (cytosol)
   Genes: FLUTA_RS18065

Genes: FLUTA_RS11765, FLUTA_RS10750, FLUTA_RS12785, FLUTA_RS18065